A KEGG organism pathway
Organism: Arthrobacter sp. Helios (Prokaryotes > Bacteria > Actinomycetota > Arthrobacter)
Projected from a reference pathway through KEGG orthologs, so not all of it need apply to this organism.
Only part of this genome's gene assignments is listed here.

[Reactions]
trans-Cinnamate => cis-3-(3-Carboxyethenyl)-3,5-cyclohexadiene-1,2-diol. trans-Cinnamate + Oxygen + NADH + H+ <=> cis-3-(3-Carboxyethenyl)-3,5-cyclohexadiene-1,2-diol + NAD+ (R06783, EC 1.14.12.19). Catalysed by 3-phenylpropionate/trans-cinnamate dioxygenase ferredoxin reductase component: ArtHe_12315, ArtHe_13120.
2-Hydroxy-5-carboxymethylmuconate semialdehyde => 5-Carboxymethyl-2-hydroxymuconate. 2-Hydroxy-5-carboxymethylmuconate semialdehyde + NAD+ + H2O <=> 5-Carboxymethyl-2-hydroxymuconate + NADH + H+ (R04418, EC 1.2.1.60). Catalysed by 5-carboxymethyl-2-hydroxymuconic-semialdehyde dehydrogenase: hpaE (ArtHe_13785).
3,4-Dihydroxybenzoate => 3-Carboxy-cis,cis-muconate. 3,4-Dihydroxybenzoate + Oxygen <=> 3-Carboxy-cis,cis-muconate (R01631, EC 1.13.11.3). Catalysed by protocatechuate 3,4-dioxygenase, alpha subunit: pcaG (ArtHe_10595); protocatechuate 3,4-dioxygenase, beta subunit: pcaH (ArtHe_10600).
3-Carboxy-cis,cis-muconate => 2-Carboxy-2,5-dihydro-5-oxofuran-2-acetate. 2-Carboxy-2,5-dihydro-5-oxofuran-2-acetate <=> 3-Carboxy-cis,cis-muconate (R03307, EC 5.5.1.2). Catalysed by 3-carboxy-cis,cis-muconate cycloisomerase: ArtHe_10590.
Phenylpropanoate => cis-3-(Carboxy-ethyl)-3,5-cyclo-hexadiene-1,2-diol. Phenylpropanoate + Oxygen + NADH + H+ <=> cis-3-(Carboxy-ethyl)-3,5-cyclo-hexadiene-1,2-diol + NAD+ (R06782, EC 1.14.12.19). Catalysed by 3-phenylpropionate/trans-cinnamate dioxygenase ferredoxin reductase component: ArtHe_12315, ArtHe_13120.
1-Hydroxymethylnaphthalene => 1-Naphthaldehyde. 1-Hydroxymethylnaphthalene + NAD+ <=> 1-Naphthaldehyde + NADH + H+ (R06917, EC 1.1.1.1). Catalysed by alcohol dehydrogenase, propanol-preferring: ArtHe_12375.
(2-Naphthyl)methanol => 2-Naphthaldehyde. (2-Naphthyl)methanol + NAD+ <=> 2-Naphthaldehyde + NADH + H+ (R06927, EC 1.1.1.1). Catalysed by alcohol dehydrogenase, propanol-preferring: ArtHe_12375.

Name of this pathway: Degradation of aromatic compounds - Arthrobacter sp. Helios
KEGG pathway artl01220
Class: Pathway map
